One subsystem of 2702.151 (emmamglass/Gardnerella_Pangenome), a genome-scale metabolic model of Gardnerella vaginalis: 3 reactions and 3 genes.
The model file names no subsystems; reactions are grouped by the subsystem or pathway that their identifiers have in BiGG, VMH, KEGG or MetaCyc, so a group may be only a fragment of its pathway.
Identifiers like cthm:CFE_0172 are KEGG genes, often of other species, which seem to stand in for this genome's matching genes.

1. carbon-monoxide,water:ferredoxin oxidoreductase, EC 1.2.7.4
   Reducedferredoxin + CO2 + 3 H+ <-> CO + Oxidizedferredoxin + H2O  (cytosol)
   Genes: cthm:CFE_0172

2. 5,10-methylenetetrahydromethanopterin:glycine hydroxymethyltransferase, EC 2.1.2.-, 2.1.2.1
   H4MPT + L-Serine <-> 5,10-Methylenetetrahydromethanopterin + H2O + Glycine  (cytosol)
   Genes: emt:CPZ25_004365

3. Fructose-Bisphosphate Aldolase, Putative, EC 4.1.2.13
   Glycerone-phosphate + Glyceraldehyde3-phosphate <-> D-fructose-1,6-bisphosphate  (cytosol)
   Genes: gva:HMPREF0424_0114

Subsystem: Methane metabolism